Organism: Rattus norvegicus
Category: Metabolic

Reactions
1. NADH + Dihydroxyacetone phosphate + Hydrogen Ion => NAD + Glycerol 3-phosphate; enzyme: Glycerol-3-phosphate dehydrogenase [NAD(+)], cytoplasmic (Gpd1l)
2. Glycerol 3-phosphate + Stearidonoyl-CoA => Coenzyme A + LPA(18:4(6Z,9Z,12Z,15Z)/0:0); enzyme: Glycerol-3-phosphate acyltransferase 2, mitochondrial (Gpat2)
3. Transport: LPA(18:4(6Z,9Z,12Z,15Z)/0:0) [Mitochondrial Outer Membrane] => LPA(18:4(6Z,9Z,12Z,15Z)/0:0) [Endoplasmic Reticulum Membrane]
4. Eicosapentaenoyl-CoA + LPA(18:4(6Z,9Z,12Z,15Z)/0:0) => Coenzyme A + PA(18:4(6Z,9Z,12Z,15Z)/20:5(5Z,8Z,11Z,14Z,17Z)); enzyme: 1-acylglycerol-3-phosphate O-acyltransferase 1
5. PA(18:4(6Z,9Z,12Z,15Z)/20:5(5Z,8Z,11Z,14Z,17Z)) + Water => DG(18:4(6Z,9Z,12Z,15Z)/20:5(5Z,8Z,11Z,14Z,17Z)/0:0) + Phosphate; enzyme: Lipin 2
6. DG(18:4(6Z,9Z,12Z,15Z)/20:5(5Z,8Z,11Z,14Z,17Z)/0:0) + Erucoyl-CoA => Coenzyme A + TG(18:4(6Z,9Z,12Z,15Z)/20:5(5Z,8Z,11Z,14Z,17Z)/22:1(13Z)); enzyme: Diacylglycerol O-acyltransferase (Dgat1)

Linked pathways
Glycolysis via Dihydroxyacetone phosphate

Proteins
Glycerol-3-phosphate dehydrogenase [NAD(+)] (Gpd1l, D3ZAP9); Glycerol-3-phosphate acyltransferase 2, mitochondrial (Gpat2, D3ZI76); 1-acylglycerol-3-phosphate O-acyltransferase 1; Lipin 2; Diacylglycerol O-acyltransferase 1 (Dgat1, Q9ERM3)

Metabolites
Coenzyme A; DG(18:4(6Z,9Z,12Z,15Z)/20:5(5Z,8Z,11Z,14Z,17Z)/0:0); Dihydroxyacetone phosphate; Eicosapentaenoyl-CoA; Erucoyl-CoA; Glycerol 3-phosphate; Hydrogen Ion; LPA(18:4(6Z,9Z,12Z,15Z)/0:0); NAD; NADH; PA(18:4(6Z,9Z,12Z,15Z)/20:5(5Z,8Z,11Z,14Z,17Z)); Phosphate; Stearidonoyl-CoA; TG(18:4(6Z,9Z,12Z,15Z)/20:5(5Z,8Z,11Z,14Z,17Z)/22:1(13Z)); Water

Description
A triglyceride (TG, triacylglycerol, TAG, or triacylglyceride) is an ester derived from glycerol and three fatty acids. Triglycerides are the main constituents of body fat in humans and other animals, as well as vegetable fat. They are also present in the blood to enable the bidirectional transference of adipose fat and blood glucose from the liver, and are a major component of human skin oils (Wikipedia). De novo biosynthesis of triglycerides is also known as the phosphatidic acid pathway, and it is mainly associated with the liver and adipose tissue. All membrane-localized enzymes are coloured dark green in the image. First, dihydroxyacetone phosphate (or glycerone phosphate) from glycolysis is used by the cytosolic enzyme glycerol-3-phosphate dehydrogenase [NAD(+)] to synthesize sn-glycerol 3-phosphate. Second, the mitochondrial outer membrane enzyme glycerol-3-phosphate acyltransferase esterifies an acyl-group to the sn-1 position of sn-glycerol 3-phosphate to form 1-acyl-sn-glycerol 3-phosphate (lysophosphatidic acid or LPA). The next three steps are localized to the endoplasmic reticulum membrane. The enzyme 1-acyl-sn-glycerol-3-phosphate acyltransferase converts LPA into phosphatidic acid (1,2-diacyl-sn-glycerol 3-phosphate) by esterifying an acyl-group to the sn-2 position of the glycerol backbone. Next, magnesium-dependent phosphatidate phosphatase catalyzes the conversion of phosphatidic acid into diacylglycerol. Last, the enzyme diacylglycerol O-acyltransferase synthesizes triacylglycerol from diacylglycerol and a fatty acyl-CoA.

Pathway: De Novo Triacylglycerol Biosynthesis TG(18:4(6Z,9Z,12Z,15Z)/20:5(5Z,8Z,11Z,14Z,17Z)/22:1(13Z)) (SMP0091403, PW092423)